L_acidophilus_NCFM (cumbof/muODE): pyruvate fermentation to butanoate
Organism: an organism or community that the file does not name
22 reactions and 1 gene.

- CoA + 3-Oxoadipyl-CoA -> Acetyl-CoA + Succinyl-CoA in the cytosol. Succinyl-CoA:acetyl-CoA C-acyltransferase (EC 2.3.1.16, 2.3.1.9), encoded by NC_006814_3_598.
- 2 Acetyl-CoA <-> CoA + Acetoacetyl-CoA in the cytosol. Acetyl-CoA:acetyl-CoA C-acetyltransferase (EC 2.3.1.16, 2.3.1.9), encoded by NC_006814_3_598.
- Acetyl-CoA + Propionyl-CoA <-> CoA + 2-Methylacetoacetyl-CoA in the cytosol. acetyl-CoA:propanoyl-CoA 2-C-acetyltransferase (EC 2.3.1.16, 2.3.1.9), encoded by NC_006814_3_598.
- Acetyl-CoA + Butyryl-CoA <-> CoA + 3-Oxohexanoyl-CoA in the cytosol. butanoyl-CoA:acetyl-CoA C-butanoyltransferase (EC 2.3.1.16, 2.3.1.9), encoded by NC_006814_3_598.
- Acetyl-CoA + Octanoyl-CoA <-> CoA + 3-Oxodecanoyl-CoA in the cytosol. Octanoyl-CoA:acetyl-CoA C-acyltransferase (EC 2.3.1.16, 2.3.1.9), encoded by NC_006814_3_598.
- Acetyl-CoA + Myristoyl-CoA <-> CoA + 3-Oxopalmitoyl-CoA in the cytosol. myristoyl-CoA:acetylCoA C-myristoyltransferase (EC 2.3.1.16, 2.3.1.9), encoded by NC_006814_3_598.
- Acetyl-CoA + Decanoyl-CoA <-> CoA + 3-Oxododecanoyl-CoA in the cytosol. Decanoyl-CoA:acetyl-CoA C-acyltransferase (EC 2.3.1.16, 2.3.1.9), encoded by NC_006814_3_598.
- Acetyl-CoA + Hexanoyl-CoA <-> CoA + 3-Oxooctanoyl-CoA in the cytosol. Hexanoyl-CoA:acetyl-CoA C-acyltransferase (EC 2.3.1.16, 2.3.1.9), encoded by NC_006814_3_598.
- CoA + Benzoyl acetyl-CoA <-> H+ + Acetyl-CoA + Benzoyl-CoA in the cytosol. rxn03796 (EC 2.3.1.16, 2.3.1.9), encoded by NC_006814_3_598.
- Acetyl-CoA + Acyl-CoA <-> CoA + 3-Oxoacyl-CoA in the cytosol. Acyl-CoA:acetyl-CoA C-acyltransferase (EC 2.3.1.16, 2.3.1.9), encoded by NC_006814_3_598.
- Acetyl-CoA + Lauroyl-CoA <-> CoA + 3-Oxotetradecanoyl-CoA in the cytosol. Lauroyl-CoA:acetyl-CoA C-acyltransferase (EC 2.3.1.16, 2.3.1.9), encoded by NC_006814_3_598.
- Acetyl-CoA + OPC6-CoA <-> CoA + 3-Oxo-OPC8-CoA in the cytosol. rxn07681 (EC 2.3.1.16, 2.3.1.9), encoded by NC_006814_3_598.
- Acetyl-CoA + OPC4-CoA <-> CoA + 3-Oxo-OPC6-CoA in the cytosol. rxn07685 (EC 2.3.1.16, 2.3.1.9), encoded by NC_006814_3_598.
- Acetyl-CoA + (+)-7-Isojasmonic acid CoA <-> CoA + 3-Oxo-OPC4-CoA in the cytosol. rxn07689 (EC 2.3.1.16, 2.3.1.9), encoded by NC_006814_3_598.
- Acetyl-CoA + (4Z,7Z,10Z,13Z,16Z,19Z)-Docosahexaenoyl-CoA <-> CoA + (6Z,9Z,12Z,15Z,18Z,21Z)-3-Oxotetracosahexa-6,9,12,15,18,21-enoyl-CoA in the cytosol. rxn07727 (EC 2.3.1.16, 2.3.1.9), encoded by NC_006814_3_598.
- Acetyl-CoA + (4Z,7Z,10Z,13Z,16Z)-Docosapentaenoyl-CoA <-> CoA + (6Z,9Z,12Z,15Z,18Z)-3-Oxotetracosapenta-6,9,12,15,18-enoyl-CoA in the cytosol. rxn07743 (EC 2.3.1.16, 2.3.1.9), encoded by NC_006814_3_598.
- CoA + 7-Methyl-3-oxo-6-octenoyl-CoA <-> Acetyl-CoA + 5-Methylhex-4-enoyl-CoA in the cytosol. 7-methyl-3-oxo-6-octenoyl-CoA:acetyl-CoA C-acyltransferase (EC 2.3.1.16, 2.3.1.9), encoded by NC_006814_3_598.
- CoA + 5-Methyl-3-oxo-4-hexenoyl-CoA <-> H+ + Acetyl-CoA + Dimethylacryloyl-CoA in the cytosol. 3-methylcrotonyl-CoA:acetyl-CoA C-acyltransferase (EC 2.3.1.16, 2.3.1.9), encoded by NC_006814_3_598.
- ATP + Butyrate <-> ADP + Butanoylphosphate in the cytosol. ATP:butanoate 1-phosphotransferase (EC 2.7.2.7, 2.7.2.1, 2.7.2.15, 2.7.2.14), no gene assigned.
- H+ + ATP + Isobutyrate <-> ADP + 2-Methylpropionyl phosphate in the cytosol. ATP:branched-chain-fatty-acid 1-phosphotransferase (EC 2.7.2.7, 2.7.2.1, 2.7.2.15, 2.7.2.14), no gene assigned.
- CoA + 3alpha,7alpha-Dihydroxy-5beta-24-oxocholestanoyl-CoA -> Propionyl-CoA + Chenodeoxyglycocholoyl-CoA in the cytosol. acetyl-CoA C-acyltransferase, putative / 3-ketoacyl-CoA thiolase, putative (EC 2.3.1.16, 2.3.1.9), encoded by NC_006814_3_598.
- CoA + 3-Oxostearoyl-CoA -> H+ + Acetyl-CoA + Palmitoyl-CoA in the cytosol. 3-ketoacyl-CoA thiolase (EC 2.3.1.16, 2.3.1.9), encoded by NC_006814_3_598.